Nitrogen metabolism in Lagierella massiliensis SIT14
Subsystem of EMBL GEMs Lagierella massiliensis SIT14, a genome-scale metabolic model of Lagierella massiliensis SIT14. It holds 3 reactions and 3 genes.
The model file names no subsystems; reactions are grouped by the subsystem or pathway that their identifiers have in BiGG, VMH, KEGG or MetaCyc, so a group may be only a fragment of its pathway.

reaction | equation | compartment | EC | gene rule | PMID
Carbamate kinase | ATP + CO2 + Ammonium <=> ADP + Carbamoyl phosphate + 2 H+ | cytosol | 2.7.2.2 | WP_055077822.1 | -
Nitric oxide reductase (rubredoxin) | 2 H+ + 2 Nitric oxide + 2 Rubredoxin reduced => H2O + Nitrous oxide + 2 Rubredoxin oxidized | cytosol | - | WP_055077897.1 and WP_077064930.1 | -
Nitrite Reductase (Menaquinole-8, periplasm) | 3 Menaquinol 8 [cytosol] + 2 H+ [periplasm] + Nitrite [periplasm] => 3 Menaquinone 8 [cytosol] + 2 H2O [periplasm] + Ammonium [periplasm] | several | - | - | -

Genes: WP_055077822.1, WP_055077897.1, WP_077064930.1